One subsystem of Path2Models BMID000000140946, a genome-scale metabolic model of Spirochaeta smaragdinae (strain DSM 11293 / JCM 15392 / SEBR 4228): 44 reactions and 46 genes.
The model assigns no subsystems; reactions are grouped by the KEGG pathway of their KEGG reaction, so a group may be only a fragment of its pathway. Arrows are two-way because the pipeline did not curate directions.

- 4 H(+) + uroporphyrinogen III(8-) ⇌ 4 CO(2) + coproporphyrinogen III(4-) in the intracellular. Uroporphyrinogen-III carboxy-lyase (EC 4.1.1.37), encoded by Spirs_0310 or Spirs_1176 or Spirs_2722 or Spirs_2748 or MetaCyc_GI0C_2763_MONOMER or MetaCyc_GI0C_2789_MONOMER.
- 2 CO(2) + 2 5'-deoxyadenosine + protoporphyrinogen(2-) + 2 L-methionine zwitterion ⇌ 2 S-adenosyl-L-methionine + coproporphyrinogen III(4-) in the intracellular. coproporphyrinogen-III:S-adenosyl-L-methionine oxidoreductase(decarboxylating) (EC 1.3.99.22), encoded by Spirs_1131 or Spirs_2013 or MetaCyc_GI0C_2042_MONOMER.
- H(+) + S-adenosyl-L-homocysteine + cobalt-factor III ⇌ S-adenosyl-L-methionine + cobalt-sirohydrochlorin in the intracellular. S-adenosyl-L-methionine:cobalt-factor-II C20-methyltransferase (EC 2.1.1.151), encoded by Spirs_0193.
- S-adenosyl-L-homocysteine + cobalt-precorrin 4 ⇌ S-adenosyl-L-methionine + cobalt-precorrin 3 in the intracellular. R05809 (EC 2.1.1.131), encoded by Spirs_0188.
- H(+) + S-adenosyl-L-homocysteine + cobalt-precorrin 5 ⇌ S-adenosyl-L-methionine + cobalt-precorrin 4 in the intracellular. cobalt-precorrin-4 methyltransferase (EC 2.1.1.133), encoded by Spirs_0187.
- CO(2) + S-adenosyl-L-homocysteine + cobalt-precorrin-7 ⇌ S-adenosyl-L-methionine + cobalt-dihydro-precorrin 6 in the intracellular. R07774 (EC 2.1.1.-), encoded by Spirs_0186.
- H(+) + precorrin-3A(7-) + S-adenosyl-L-homocysteine ⇌ S-adenosyl-L-methionine + dihydrosirohydrochlorin in the intracellular. S-adenosyl-L-methionine:precorrin-4 C20-methyltransferase (EC 2.1.1.130), encoded by Spirs_0193.
- 2 H(+) + precorrin-4(8-) + S-adenosyl-L-homocysteine ⇌ precorrin-3B(7-) + S-adenosyl-L-methionine in the intracellular. S-adenosyl-L-methionine:precorrin-3B C17-methyltransferase (EC 2.1.1.131), encoded by Spirs_0188.
- H(+) + precorrin-5(8-) + S-adenosyl-L-homocysteine ⇌ precorrin-4(8-) + S-adenosyl-L-methionine in the intracellular. S-adenosyl-L-methionine:precorrin-4 C11 methyltransferase (EC 2.1.1.133), encoded by Spirs_0187 or MetaCyc_GI0C_192_MONOMER.
- 2 H(+) + S-adenosyl-L-homocysteine + cobalt-precorrin-6A ⇌ S-adenosyl-L-methionine + Cobalt-precorrin 5B in the intracellular. S-adenosyl-L-methionine:cobalt-precorrin-5B (C1)-methyltransferase (EC 2.1.1.195), encoded by Spirs_0185.
- H(+) + acetaldehyde + Cobalt-precorrin 5B ⇌ 2 H(+) + H2O + cobalt-precorrin 5 in the intracellular. cobalt-precorrin 5A acylhydrolase (EC 3.7.1.12), encoded by Spirs_0188.
- S-adenosyl-L-homocysteine + magnesium-protoporphyrin IX 13-monomethyl ester ⇌ S-adenosyl-L-methionine + Mg-protoporphyrin in the intracellular. S-adenosyl-L-methionine:magnesium-protoporphyrin-IX O-methyltransferase (EC 2.1.1.11), no gene assigned.
- H2O + ATP + Mg(2+) + Protoporphyrin ⇌ 3 H(+) + ADP + phosphate + Mg-protoporphyrin in the intracellular. Magnesium-protoporphyrin IX chelatase (EC 6.6.1.1), encoded by MetaCyc_GI0C_2367_MONOMER.
- H(+) + cobalt-sirohydrochlorin ⇌ Co(2+) + sirohydrochlorin in the intracellular. sirohydrochlorin cobalt-lyase (EC 4.99.1.3), encoded by Spirs_0173 or MetaCyc_GI0C_178_MONOMER.
- H2O + ATP + Co(2+) + hydrogenobyrinate a,c-diamide ⇌ 3 H(+) + ADP + phosphate + cob(II)yrinic acid a,c diamide(4-) in the intracellular. hydrogenobyrinic-acid-a,c-diamide:cobalt cobalt-ligase (ADP-forming) (EC 6.6.1.2), no gene assigned.
- 2 H(+) + 2 ADP + 2 L-glutamate + 2 phosphate + cob(II)yrinic acid a,c diamide(4-) ⇌ cob(II)yrinate(6-) + 2 H2O + 2 ATP + 2 L-glutamine zwitterion in the intracellular. cobyrinate:L-glutamine amido-ligase (ADP-forming) (EC 6.3.5.11), encoded by Spirs_0183.
- cob(II)yrinate(6-) ⇌ cobalt-precorrin-8X in the intracellular. R05814 (EC 5.4.1.2), encoded by Spirs_0184.
- 2 H2O + 2 ATP + 2 L-glutamine zwitterion + hydrogenobyrinate ⇌ 2 H(+) + 2 ADP + 2 L-glutamate + 2 phosphate + hydrogenobyrinate a,c-diamide in the intracellular. R05224 (EC 6.3.5.9), encoded by Spirs_0183 or MetaCyc_GI0C_160_MONOMER or MetaCyc_GI0C_188_MONOMER or MetaCyc_GI0C_257_MONOMER or MetaCyc_GI0C_258_MONOMER or MetaCyc_GI0C_1607_MONOMER or MetaCyc_GI0C_1822_MONOMER or MetaCyc_GI0C_4356_MONOMER.
- ATP + L-glutamate + tRNA(Glu) ⇌ diphosphate(3-) + AMP + L-glutamyl-tRNA(Glu) in the intracellular. L-glutamate:tRNA(Glu) ligase (AMP-forming) (EC 6.1.1.17, 6.1.1.24), encoded by Spirs_3155 or MetaCyc_GI0C_3201_MONOMER.
- H(+) + GTP + adenosylcobinamide phosphate(1-) ⇌ diphosphate(3-) + adenosylcobinamide-GDP in the intracellular. R05222 (EC 2.7.7.62), encoded by Spirs_1633 or MetaCyc_GI0C_1656_MONOMER.
- H(+) + GMP(3-) + adenosylcobalamin ⇌ adenosylcobinamide-GDP + alpha-ribazole in the intracellular. R05223 (EC 2.7.8.26), encoded by Spirs_1632 or MetaCyc_GI0C_1655_MONOMER.
- alpha-ribazole + phosphate ⇌ alpha-ribazole 5'-phosphate(2-) + H2O in the intracellular. R04594 (EC 3.1.3.73), encoded by MetaCyc_GI0C_1654_MONOMER.
- H(+) + alpha-ribazole 5'-phosphate(2-) + nicotinate ⇌ 5,6-dimethylbenzimidazole + nicotinate beta-D-ribonucleotide in the intracellular. Nicotinate-nucleotide:dimethylbenzimidazole phospho-D-ribosyltransferase (EC 2.4.2.21), encoded by Spirs_0176 or MetaCyc_GI0C_181_MONOMER.
- 4 H(+) + 4 ADP + adenosylcobyrate + 4 L-glutamate + 4 phosphate ⇌ adenosylcob(III)yrinate a,c-diamide + 4 H2O + 4 ATP + 4 L-glutamine zwitterion in the intracellular. R05225 (EC 6.3.5.10), encoded by Spirs_0179 or MetaCyc_GI0C_184_MONOMER.
- 2 H(+) + dioxygen + coproporphyrinogen III(4-) ⇌ 2 CO(2) + 2 H2O + protoporphyrinogen(2-) in the intracellular. Coproporphyrinogen:oxygen oxidoreductase(decarboxylating) (EC 1.3.3.3), encoded by Spirs_1131 or Spirs_2013.
- 4 H(+) + uroporphyrinogen I ⇌ 4 CO(2) + coproporphyrinogen I in the intracellular. Uroporphyrinogen I carboxy-lyase (EC 4.1.1.37), encoded by Spirs_0310 or Spirs_1176 or Spirs_2722 or Spirs_2748 or MetaCyc_GI0C_2763_MONOMER or MetaCyc_GI0C_2789_MONOMER.
- H(+) + O-phosphonato-L-threonine(2-) ⇌ CO(2) + (R)-1-ammoniopropan-2-yl phosphate(1-) in the intracellular. L-threonine-O-3-phosphate carboxy-lyase (EC 4.1.1.81), encoded by Spirs_0177.
- H(+) + ADP + adenosylcobinamide phosphate(1-) + phosphate ⇌ (R)-1-ammoniopropan-2-yl phosphate(1-) + ATP + adenosylcobyrate in the intracellular. adenosylcobyric acid:(R)-1-aminopropan-2-yl phosphate ligase (EC 6.3.1.10), encoded by Spirs_0178 or MetaCyc_GI0C_183_MONOMER.
- H(+) + adenosylcobinamide + ADP + phosphate ⇌ (2R)-2-hydroxypropylammonium + ATP + adenosylcobyrate in the intracellular. adenosylcobyric acid:(R)-1-aminopropan-2-ol ligase (ADP-forming) (EC 6.3.1.10), encoded by Spirs_0178.
- H2O + adenosylcobinamide ⇌ (2R)-2-hydroxypropylammonium + adenosylcobyrate in the intracellular. adenosylcobinamide amidohydrolase (EC 3.5.1.90), encoded by Spirs_0178.
- 3 hydrogen peroxide + Protoporphyrin ⇌ protoporphyrinogen(2-) + 3 dioxygen in the intracellular. protoporphyrinogen-IX:oxygen oxidoreductase (EC 1.3.3.4), no gene assigned.
- 4 H(+) + 4 Fe(2+) + dioxygen ⇌ 4 Fe(3+) + 2 H2O in the intracellular. Fe(II):oxygen oxidoreductase (EC 1.16.3.1), encoded by Spirs_0604.
- H2O + NADP(+) + 131-hydroxy-magnesium-protoporphyrin IX 13-monomethyl ester ⇌ H(+) + dioxygen + NADPH + magnesium-protoporphyrin IX 13-monomethyl ester in the intracellular. magnesium-protoporphyrin-IX 13-monomethyl ester,NADPH:oxygen oxidoreductase (hydroxylating) (EC 1.14.13.81), no gene assigned.
- 2 H2O + NADP(+) + 131-oxo-magnesium-protoporphyrin IX 13-monomethyl ester ⇌ H(+) + dioxygen + NADPH + 131-hydroxy-magnesium-protoporphyrin IX 13-monomethyl ester in the intracellular. magnesium-protoporphyrin-IX 13-monomethyl ester,NADPH:oxygen oxidoreductase (hydroxylating) (EC 1.14.13.81), no gene assigned.
- 2 H2O + NADP(+) + divinyl protochlorophyllide a ⇌ H(+) + dioxygen + NADPH + 131-oxo-magnesium-protoporphyrin IX 13-monomethyl ester in the intracellular. magnesium-protoporphyrin-IX 13-monomethyl ester,NADPH:oxygen oxidoreductase (hydroxylating) (EC 1.14.13.81), no gene assigned.
- H(+) + precorrin-8X(7-) ⇌ hydrogenobyrinate in the intracellular. Precorrin 8X 11,12-methylmutase (EC 5.4.1.2), encoded by Spirs_0184 or MetaCyc_GI0C_189_MONOMER.
- H(+) + ATP + cob(I)alamin ⇌ triphosphate(4-) + adenosylcobalamin in the intracellular. ATP:cob(I)alamin Co-beta-adenosyltransferase (EC 2.5.1.17), encoded by MetaCyc_GI0C_3167_MONOMER.
- H(+) + cob(I)inamide + ATP ⇌ triphosphate(4-) + adenosylcobinamide in the intracellular. ATP:cobinamide Cobeta-adenosyltransferase (EC 2.5.1.17), encoded by MetaCyc_GI0C_3167_MONOMER.
- H(+) + ADP + adenosylcobinamide phosphate(1-) ⇌ ATP + adenosylcobinamide in the intracellular. R05221 (EC 2.7.1.156), encoded by Spirs_1633.
- H(+) + GTP + adenosylcobinamide ⇌ H(+) + GDP(2-) + adenosylcobinamide phosphate(1-) in the intracellular. R06558 (EC 2.7.1.156), encoded by Spirs_1633.
- 2 H(+) + heme b ⇌ Fe(2+) + Protoporphyrin in the intracellular. protoheme ferro-lyase (protoporphyrin-forming) (EC 4.99.1.1), no gene assigned.
- H(+) + NADPH + divinyl protochlorophyllide a ⇌ NADP(+) + monovinyl protochlorophyllide a in the intracellular. chlorophyllide-a:NADP+ oxidoreductase (EC 1.3.1.33, 1.3.1.75), encoded by MetaCyc_GI0C_4158_MONOMER.
- reduced ferredoxin + 2 ATP + chlorophyllide a ⇌ oxidized ferredoxin + 2 ADP + 2 phosphate + monovinyl protochlorophyllide a in the intracellular. ATP-dependent ferredoxin:protochlorophyllide-a 7,8-oxidoreductase (EC 1.3.7.7), no gene assigned.
- H(+) + NADPH + monovinyl protochlorophyllide a ⇌ NADP(+) + chlorophyllide a in the intracellular. Chlorophyllide-a:NADP+ 7,8-oxidoreductase (EC 1.3.1.33), encoded by MetaCyc_GI0C_390_MONOMER.

Subsystem: Porphyrin and chlorophyll metabolism